Cardiolipin Biosynthesis CL(16:0/22:5(7Z,10Z,13Z,16Z,19Z)/16:1(9Z)/22:5(7Z,10Z,13Z,16Z,19Z)) (SMP0077602, PW078618)

Organism: Bos taurus
Category: Metabolic

Summary
Cardiolipin (CL) is an important component of the inner mitochondrial membrane where it constitutes about 20% of the total lipid composition. It is essential for the optimal function of numerous enzymes that are involved in mitochondrial energy metabolism. (Wikipedia) Cardiolipin biosynthesis occurs mainly in the mitochondria, but there also exists an alternative synthesis route for CDP-diacylglycerol that takes place in the endoplasmic reticulum. This second route may supplement this pathway. All membrane-localized enzymes are coloured dark green in the image. First, dihydroxyacetone phosphate (or glycerone phosphate) from glycolysis is used by the cytosolic enzyme glycerol-3-phosphate dehydrogenase [NAD(+)] to synthesize sn-glycerol 3-phosphate. Second, the mitochondrial outer membrane enzyme glycerol-3-phosphate acyltransferase esterifies an acyl-group to the sn-1 position of sn-glycerol 3-phosphate to form 1-acyl-sn-glycerol 3-phosphate (lysophosphatidic acid or LPA). Third, the enzyme 1-acyl-sn-glycerol-3-phosphate acyltransferase converts LPA into phosphatidic acid (PA or 1,2-diacyl-sn-glycerol 3-phosphate) by esterifying an acyl-group to the sn-2 position of the glycerol backbone. PA is then transferred to the inner mitochondrial membrane to continue cardiolipin synthesis. Fourth, magnesium-dependent phosphatidate cytidylyltransferase catalyzes the conversion of PA into CDP-diacylglycerol. Fifth, CDP-diacylglycerol--glycerol-3-phosphate 3-phosphatidyltransferase synthesizes phosphatidylglycerophosphate (PGP). Sixth, phosphatidylglycerophosphatase and protein-tyrosine phosphatase dephosphorylates PGP to form phosphatidylglycerol (PG). Last, cardiolipin synthase catalyzes the synthesis of cardiolipin by transferring a phosphatidyl group from a second CDP-diacylglycerol to PG. It requires a divalent metal cation cofactor.

Proteins
Glycerol-3-phosphate dehydrogenase [NAD(+)], cytoplasmic (GPD1, Q5EA88); Phosphatidate cytidylyltransferase 2 (CDS2, A0JNC1); Dihydroxyacetone phosphate acyltransferase (GNPAT, A4IF87); CDP-diacylglycerol--glycerol-3-phosphate 3-phosphatidyltransferase, mitochondrial (PGS1, Q2KJ28); CRLS1 protein (CRLS1, A5PJS7); Protein tyrosine phosphatase, mitochondrial 1 (PTPMT1, Q2NKZ7); 1-acyl-sn-glycerol-3-phosphate acyltransferase delta (AGPAT4, Q5E9R2)

Metabolites
CDP-DG(16:0/22:5(7Z,10Z,13Z,16Z,19Z)); CDP-DG(16:1(9Z)/22:5(7Z,10Z,13Z,16Z,19Z)); CL(16:0/22:5(7Z,10Z,13Z,16Z,19Z)/16:1(9Z)/22:5(7Z,10Z,13Z,16Z,19Z)); Clupanodonoyl-CoA; Coenzyme A; Cytidine monophosphate; Cytidine triphosphate; Dihydroxyacetone phosphate; Glycerol 3-phosphate; Hydrogen Ion; LPA(16:0/0:0); NAD; NADH; PA(16:0/22:5(7Z,10Z,13Z,16Z,19Z)); PG(16:0/22:5(7Z,10Z,13Z,16Z,19Z)); PGP(16:0/22:5(7Z,10Z,13Z,16Z,19Z)); Palmityl-CoA; Phosphate; Pyrophosphate; Water

Reactions and transport
1. NADH + Dihydroxyacetone phosphate + Hydrogen Ion => NAD + Glycerol 3-phosphate; catalysed by Glycerol-3-phosphate dehydrogenase [NAD(+)], cytoplasmic (GPD1)
2. Palmityl-CoA + Glycerol 3-phosphate => Coenzyme A + LPA(16:0/0:0); catalysed by Dihydroxyacetone phosphate acyltransferase (GNPAT)
3. Clupanodonoyl-CoA + LPA(16:0/0:0) => Coenzyme A + PA(16:0/22:5(7Z,10Z,13Z,16Z,19Z)); catalysed by 1-acyl-sn-glycerol-3-phosphate acyltransferase delta (AGPAT4)
4. Transport: PA(16:0/22:5(7Z,10Z,13Z,16Z,19Z)) [Mitochondrial Outer Membrane] => PA(16:0/22:5(7Z,10Z,13Z,16Z,19Z)) [Mitochondrial Inner Membrane]
5. PA(16:0/22:5(7Z,10Z,13Z,16Z,19Z)) + Cytidine triphosphate => CDP-DG(16:0/22:5(7Z,10Z,13Z,16Z,19Z)) + Pyrophosphate; catalysed by Phosphatidate cytidylyltransferase 2 (CDS2); EC 2.7.7.41
6. CDP-DG(16:0/22:5(7Z,10Z,13Z,16Z,19Z)) + Glycerol 3-phosphate => Cytidine monophosphate + PGP(16:0/22:5(7Z,10Z,13Z,16Z,19Z)); catalysed by CDP-diacylglycerol--glycerol-3-phosphate 3-phosphatidyltransferase, mitochondrial (PGS1); EC 2.7.8.5
7. Water + PGP(16:0/22:5(7Z,10Z,13Z,16Z,19Z)) => PG(16:0/22:5(7Z,10Z,13Z,16Z,19Z)) + Phosphate; catalysed by Protein tyrosine phosphatase, mitochondrial 1 (PTPMT1)
8. PG(16:0/22:5(7Z,10Z,13Z,16Z,19Z)) + CDP-DG(16:1(9Z)/22:5(7Z,10Z,13Z,16Z,19Z)) => Cytidine monophosphate + CL(16:0/22:5(7Z,10Z,13Z,16Z,19Z)/16:1(9Z)/22:5(7Z,10Z,13Z,16Z,19Z)); catalysed by CRLS1 protein (CRLS1)

Linked pathways
Glycolysis via Dihydroxyacetone phosphate